Peptidoglycan biosynthesis in Latilactobacillus curvatus
Subsystem of Lactobacillus curvatus strain WiKim38 (Tjmoutinho/Lactobacillus), a genome-scale metabolic model of Latilactobacillus curvatus. It holds 7 reactions and 5 genes.
The model file names no subsystems; reactions are grouped by the subsystem or pathway that their identifiers have in BiGG, VMH, KEGG or MetaCyc, so a group may be only a fragment of its pathway.

1. UDP-N-acetylmuramoyl-L-alanyl-D-glutamate:L-lysine gamma-ligase (ADP-forming), EC 6.3.2.7
   ATP + L-Lysine + UDP-N-acetylmuramoyl-L-alanyl-D-glutamate ⇌ ADP + Phosphate + H+ + UDP-N-acetylmuramoyl-L-alanyl-D-glutamyl-L-lysine  (cytosol)
   Genes: 28038_._26_._peg_._642

2. Undecaprenyl-diphosphate phosphohydrolase, EC 3.6.1.27
   H2O + Bactoprenyl diphosphate → Phosphate + 2 H+ + Undecaprenylphosphate  (cytosol)
   Genes: 28038_._26_._peg_._539

3. UDPMurAc(oyl-L-Ala-D-gamma-Glu-L-Lys-D-Ala-D-Ala):undecaprenyl-phosphate phospho-N-acetylmuramoyl-pentapeptide-transferase, EC 2.7.8.13
   Undecaprenylphosphate + UDPMurAc(oyl-L-Ala-D-gamma-Glu-L-Lys-D-Ala-D-Ala) ⇌ UMP + MurAc(oyl-L-Ala-D-gamma-Glu-L-Lys-D-Ala-D-Ala)-diphospho- undecaprenol  (cytosol)
   Genes: 28038_._26_._peg_._1304

4. UDP-N-acetylmuramoyl-L-alanyl-gamma-D-glutamyl-meso-2,6-diaminopimeloyl-D-alanyl-D-alanine:undecaprenyl-phosphate phospho-N-acetylmuramoyl-pentapeptide-transferase, EC 2.7.8.13
   Undecaprenylphosphate + UDP-N-acetylmuramoyl-L-alanyl-D-glutamyl-6-carboxy-L-lysyl-D-alanyl- D-alanine ⇌ UMP + Undecaprenyl-diphospho-N-acetylmuramoyl-L-alanyl-D-glutamyl-meso-2-6-diaminopimeloyl-D-alanyl-D-alanine  (cytosol)
   Genes: 28038_._26_._peg_._1304

5. UDP-N-acetyl-D-glucosamine:undecaprenyl-diphospho-N-acetylmuramoyl-L-alanyl-gamma-D-glutamyl-meso-2,6-diaminopimeloyl-D-alanyl-D-alanine 4-beta-N-acetylglucosaminlytransferase, EC 2.4.1.227
   UDP-N-acetylglucosamine + Undecaprenyl-diphospho-N-acetylmuramoyl-L-alanyl-D-glutamyl-meso-2-6-diaminopimeloyl-D-alanyl-D-alanine ⇌ UDP + Undecaprenyl-diphospho-N-acetylmuramoyl--N-acetylglucosamine-L-ala-D-glu-meso-2-6-diaminopimeloyl-D-ala-D-ala  (cytosol)
   Genes: 28038_._26_._peg_._1302

6. UDP-N-acetyl-D-glucosamine:N-acetyl-alpha-D-muramyl(oyl-L-Ala-gamma-D-Glu-L-Lys-D-Ala-D-Ala)-diphosphoundecaprenol 4-beta-N-acetylglucosaminlytransferase, EC 2.4.1.227
   UDP-N-acetylglucosamine + MurAc(oyl-L-Ala-D-gamma-Glu-L-Lys-D-Ala-D-Ala)-diphospho- undecaprenol ⇌ UDP + Undecaprenyl-diphospho-N-acetylmuramoyl-(N-acetylglucosamine)-L-alanyl-gamma-D-glutamyl-L-lysyl-D-alanyl-D-alanine  (cytosol)
   Genes: 28038_._26_._peg_._1302

7. Undecaprenyl-diphospho-N-acetylmuramoyl-(N-acetylglucosamine)-L-alanyl-gamma-D-glutamyl-L-lysyl-D-alanyl-D-alanine:ammonia ligase (ADP-forming), EC 6.3.5.-
   ATP + NH3 + Undecaprenyl-diphospho-N-acetylmuramoyl-(N-acetylglucosamine)-L-alanyl-gamma-D-glutamyl-L-lysyl-D-alanyl-D-alanine → ADP + Phosphate + H+ + Undecaprenyl-diphospho-N-acetylmuramoyl-(N-acetylglucosamine)-L-alanyl-D-isoglutaminyl-L-lysyl-D-alanyl-D-alanine  (cytosol)
   Genes: 28038_._26_._peg_._653

Genes: 28038_._26_._peg_._1302, 28038_._26_._peg_._1304, 28038_._26_._peg_._642, 28038_._26_._peg_._653, 28038_._26_._peg_._539